One subsystem of BPE_RA1 (Devlin-Moyer/macaw), a genome-scale metabolic model of an organism or community that the file does not name: 4 reactions and 6 genes.

1. 1-hydroxymethylnaphthalene:NAD+ oxidoreductase, EC 1.1.1.1
   NAD+ + 1-Hydroxymethylnaphthalene ⇌ NADH + H+ + 1-Naphthaldehyde  (system)
   Genes: BP3751 or BP2864 or BP0777 or BP2601 or BP2820

2. (2-naphthyl)methanol:NAD+ oxidoreductase, EC 1.1.1.1
   NAD+ + (2-Naphthyl)methanol ⇌ NADH + H+ + 2-Naphthaldehyde  (system)
   Genes: BP3751 or BP2864 or BP0777 or BP2601 or BP2820

3. salicylate,NADH:oxygen oxidoreductase (5-hydroxylating), EC 1.14.13.172
   NADH + Oxygen + H+ + Salicylate ⇌ H2O + NAD+ + 2,5-Dihydroxybenzoate  (system)
   Genes: BP0584

4. salicylate,NADPH:oxygen oxidoreductase (5-hydroxylating), EC 1.14.13.172
   NADPH + Oxygen + H+ + Salicylate ⇌ H2O + NADP+ + 2,5-Dihydroxybenzoate  (system)
   Genes: BP0584

Subsystem: Naphthalene degradation